iRH830_famine.smbl (St659/SodalisFBAEvolution): Cysteine Metabolism
Organism: an organism or community that the file does not name
11 reactions.
The model file names no subsystems; reactions are grouped by the subsystem or pathway that their identifiers have in BiGG, VMH, KEGG or MetaCyc, so a group may be only a fragment of its pathway.

1. D-cysteine desulfhydrase, EC 4.4.1.15
   D-Cysteine + H2O => Hydrogen sulfide + Ammonium + Pyruvate  (cytosol)
   Rhea http://identifiers.org/rhea/11271

2. Cysteine synthase, EC 2.5.1.47, 2.5.1.65
   O-Acetyl-L-serine + Hydrogen sulfide => Acetate + L-Cysteine + H+  (cytosol)
   Rhea http://identifiers.org/rhea/14832

3. L-cysteine sulfinic acid desulfurase, EC 4.1.1.12, 4.4.1.1
   3-Sulfino-L-alanine + 2 H+ => L-Alanine + Sulfur dioxide  (cytosol)

4. 3-mercaptopyruvate sulfurtransferase, EC 2.8.1.2
   Hydrogen cyanide + Mercaptopyruvate => H+ + Pyruvate + Thiocyanate  (cytosol)
   Rhea http://identifiers.org/rhea/21743

5. Sulfate adenyltransferase, EC 2.7.7.4
   ATP C10H12N5O13P3 + GTP C10H12N5O14P3 + H2O + Sulfate => Adenosine 5'-phosphosulfate + GDP C10H12N5O11P2 + Phosphate + Diphosphate  (cytosol)

6. Adenylyl-sulfate kinase, EC 2.7.1.25
   Adenosine 5'-phosphosulfate + ATP C10H12N5O13P3 => ADP C10H12N5O10P2 + H+ + 3'-Phosphoadenylyl sulfate  (cytosol)
   Rhea http://identifiers.org/rhea/24155

7. Phosphoadenylyl-sulfate reductase (thioredoxin), EC 1.8.4.8
   3'-Phosphoadenylyl sulfate + Reduced thioredoxin => 2 H+ + Adenosine 3',5'-bisphosphate + Sulfite + Oxidized thioredoxin  (cytosol)

8. 3',5'-bisphosphate nucleotidase, EC 3.1.3.7, 3.1.3.97
   H2O + Adenosine 3',5'-bisphosphate => AMP C10H12N5O7P + Phosphate  (cytosol)
   Rhea http://identifiers.org/rhea/10043

9. Sulfite reductase (NADPH2), EC 1.8.1.2
   5 H+ + 3 Nicotinamide adenine dinucleotide phosphate - reduced + Sulfite => 3 H2O + Hydrogen sulfide + 3 Nicotinamide adenine dinucleotide phosphate  (cytosol)
   Rhea http://identifiers.org/rhea/13804

10. Phosphoadenylyl-sulfate reductase (glutaredoxin), EC 1.8.4.8
   Glutaredoxin (reduced) + 3'-Phosphoadenylyl sulfate => Glutaredoxin (oxidized) + 2 H+ + Adenosine 3',5'-bisphosphate + Sulfite  (cytosol)

11. Serine O-acetyltransferase, EC 2.3.1.30
   Acetyl-CoA + L-Serine <=> O-Acetyl-L-serine + Coenzyme A  (cytosol)
   Rhea http://identifiers.org/rhea/24560